Pseudomonas_aeruginosa_W16407_SEED_model (liaochen1988/Source_code_for_Pseudomonas_Metabolomics_Paper): Histidine metabolism
Organism: Pseudomonas aeruginosa
20 reactions and 31 genes.
The model file names no subsystems; reactions are grouped by the subsystem or pathway that their identifiers have in BiGG, VMH, KEGG or MetaCyc, so a group may be only a fragment of its pathway.

1. 5-Amino-2-oxopentanoate:2-oxoglutarate aminotransferase (rxn02320_c0), EC 2.6.1.9
   2-Oxoglutarate + L-histidinol-phosphate ⇌ L-Glutamate + imidazole acetol-phosphate  (cytosol_0)
   Genes: fig|287.6633.peg.5127 and fig|287.6633.peg.2024

2. N-Formyl-L-glutamate amidohydrolase (rxn00375_c0), EC 3.5.1.68
   H2O + N-Formyl-L-glutamate ⇌ L-Glutamate + Formate  (cytosol_0)
   Genes: fig|287.6633.peg.5921

3. N-Formimino-L-glutamate formiminohydrolase (rxn01639_c0), EC 3.5.3.8
   L-Glutamate + Formamide → H2O + N-Formimino-L-glutamate  (cytosol_0)
   Genes: fig|287.6633.peg.2014 or fig|287.6633.peg.5673

4. N-Formimino-L-glutamate iminohydrolase (rxn01640_c0), EC 3.5.3.13
   H2O + N-Formimino-L-glutamate ⇌ NH3 + N-Formyl-L-glutamate  (cytosol_0)
   Genes: fig|287.6633.peg.5936

5. 5-Formiminotetrahydrofolate:L-glutamate N-formiminotransferase (rxn01641_c0), EC 2.1.2.5
   L-Glutamate + 5-Formiminotetrahydrofolate ⇌ Tetrahydrofolate + N-Formimino-L-glutamate  (cytosol_0)
   Genes: fig|287.6633.peg.18

6. N-Formyl-L-aspartate amidohydrolase (rxn00376_c0), EC 3.5.1.15, 3.5.1.8
   H2O + N-Formyl-L-aspartate ⇌ L-Aspartate + Formate  (cytosol_0)
   Genes: fig|287.6633.peg.5740

7. 1 5 phospho D ribosyl ATP diphosphate phospho alpha D ribosyl transferase (rxn00789_c0), EC 2.4.2.17
   ATP + PRPP → PPi + H+ + Phosphoribosyl-ATP  (cytosol_0)
   Genes: unknown gene and fig|287.6633.peg.5761

8. Phosphoribosyl-ATP pyrophosphohydrolase (rxn02834_c0), EC 3.6.1.31
   H2O + Phosphoribosyl-ATP → PPi + 2 H+ + Phosphoribosyl-AMP  (cytosol_0)
   Genes: fig|287.6633.peg.5896 and fig|287.6633.peg.5897

9. 1-(5-phospho-D-ribosyl)-AMP 1,6-hydrolase (rxn02835_c0), EC 3.5.4.19
   H2O + Phosphoribosyl-AMP ⇌ phosphoribosylformiminoaicar-phosphate  (cytosol_0)
   Genes: (fig|287.6633.peg.5896 and fig|287.6633.peg.5897) or fig|287.6633.peg.4347

10. N 5 Phospho D ribosylformimino 5 amino 1 5 phospho D ribosyl 4 imidazolecarboxamide ketol isomerase (rxn03175_c0), EC 5.3.1.16
   H+ + phosphoribosylformiminoaicar-phosphate ⇌ phosphoribulosylformimino-AICAR-phosphate  (cytosol_0)
   Genes: fig|287.6633.peg.5972

11. Imidazole-glycerol-3-phosphate synthase (rxn03135_c0), EC 2.4.2.-, 4.1.3.-, 4.3.2.10
   L-Glutamine + phosphoribulosylformimino-AICAR-phosphate → L-Glutamate + 2 H+ + D-erythro-imidazol-glycerol-phosphate + AICAR  (cytosol_0)
   Genes: unknown gene and fig|287.6633.peg.5971

12. D-erythro-1-(Imidazol-4-yl)glycerol 3-phosphate hydro-lyase (rxn02473_c0), EC 4.2.1.19
   D-erythro-imidazol-glycerol-phosphate → H2O + imidazole acetol-phosphate  (cytosol_0)
   Genes: fig|287.6633.peg.5975 or fig|287.6633.peg.423

13. L-Histidinol-phosphate phosphohydrolase (rxn02160_c0), EC 3.1.3.15
   H2O + L-histidinol-phosphate → Phosphate + L-Histidinol  (cytosol_0)
   Genes: fig|287.6633.peg.6

14. L-Histidinol:NAD+ oxidoreductase (rxn02159_c0), EC 1.1.1.23
   NAD + L-Histidinol ⇌ NADH + H+ + L-Histidinal  (cytosol_0)
   Genes: fig|287.6633.peg.5128 or fig|287.6633.peg.5128

15. L-Histidinal:NAD+ oxidoreductase (rxn00863_c0), EC 1.1.1.23
   H2O + NAD + L-Histidinal → NADH + 2 H+ + L-Histidine  (cytosol_0)
   Genes: fig|287.6633.peg.5128 or fig|287.6633.peg.5128

16. L histidine ammonia lyase urocanate forming (rxn00867_c0), EC 4.3.1.3
   L-Histidine → NH3 + Urocanate  (cytosol_0)
   Genes: fig|287.6633.peg.5923 or fig|287.6633.peg.5928

17. 4,5-Dihydro-4-oxo-5-imidazolepropanoate hydro-lyase (rxn02085_c0), EC 4.2.1.49
   H+ + 4-Imidazolone-5-propanoate ⇌ H2O + Urocanate  (cytosol_0)
   Genes: fig|287.6633.peg.5930

18. L histidine carboxy lyase histamine forming (rxn00866_c0), EC 4.1.1.22, 4.1.1.28
   H+ + L-Histidine ⇌ CO2 + Histamine  (cytosol_0)
   Genes: fig|287.6633.peg.1399

19. 4-imidazolone-5-propanoate amidohydrolase (rxn01642_c0), EC 3.5.2.7
   H2O + H+ + 4-Imidazolone-5-propanoate → N-Formimino-L-glutamate  (cytosol_0)
   Genes: fig|287.6633.peg.5922

20. Imidazole acetaldehyde:NAD+ oxidoreductase (rxn02853_c0), EC 1.2.1.3
   H2O + NAD + Imidazole acetaldehyde → NADH + 2 H+ + 4-Imidazoleacetate  (cytosol_0)
   Genes: fig|287.6633.peg.805 or fig|287.6633.peg.387 or fig|287.6633.peg.1656 or fig|287.6633.peg.3419 or fig|287.6633.peg.233 or fig|287.6633.peg.6189 or fig|287.6633.peg.3572 or fig|287.6633.peg.1043

Genes: fig|287.6633.peg.5127, fig|287.6633.peg.2024, fig|287.6633.peg.5923, fig|287.6633.peg.5928, fig|287.6633.peg.5936, fig|287.6633.peg.5761, fig|287.6633.peg.6, fig|287.6633.peg.5128, fig|287.6633.peg.5921, fig|287.6633.peg.5896, fig|287.6633.peg.5897, fig|287.6633.peg.4347, fig|287.6633.peg.5972, fig|287.6633.peg.5922, fig|287.6633.peg.5740, fig|287.6633.peg.5971, fig|287.6633.peg.805, fig|287.6633.peg.387, fig|287.6633.peg.1656, fig|287.6633.peg.3419, fig|287.6633.peg.233, fig|287.6633.peg.6189, fig|287.6633.peg.3572, fig|287.6633.peg.1043, fig|287.6633.peg.2014, fig|287.6633.peg.5673, fig|287.6633.peg.5930, fig|287.6633.peg.1399, fig|287.6633.peg.5975, fig|287.6633.peg.423, fig|287.6633.peg.18